YL31 (AGStecher/OMM12-Resource): guanosine nucleotides degradation III
Organism: Flavonifractor plautii
13 reactions and 5 genes.

- Phosphate + Adenosine ⇌ Adenine + Ribose 1-phosphate in the cytosol. Adenosine:phosphate alpha-D-ribosyltransferase (EC 2.4.2.1), encoded by QQR04340_1 or QQR04485_1.
- Phosphate + Deoxyadenosine ⇌ Adenine + deoxyribose-1-phosphate in the cytosol. Deoxyadenosine:orthophosphate ribosyltransferase (EC 2.4.2.1), encoded by QQR04340_1 or QQR04485_1.
- Phosphate + Deoxyguanosine ⇌ Guanine + deoxyribose-1-phosphate in the cytosol. Deoxyguanosine:orthophosphate ribosyltransferase (EC 2.4.2.1), encoded by QQR04340_1 or QQR04485_1.
- Phosphate + Guanosine ⇌ Ribose 1-phosphate + Guanine in the cytosol. guanosine:phosphate alpha-D-ribosyltransferase (EC 2.4.2.1), encoded by QQR04340_1 or QQR04485_1.
- Phosphate + Inosine ⇌ Ribose 1-phosphate + HYXN in the cytosol. inosine:phosphate alpha-D-ribosyltransferase (EC 2.4.2.1), encoded by QQR04340_1 or QQR04485_1.
- H2O + NAD + HYXN ⇌ H+ + NADH + XAN in the cytosol. hypoxanthine:NAD+ oxidoreductase (EC 1.17.1.4, 1.1.1.204), encoded by (QQR04844_1 or QQR07587_1) and QQR07586_1.
- H2O + NAD + XAN ⇌ H+ + NADH + Urate in the cytosol. xanthine:NAD+ oxidoreductase (EC 1.17.1.4, 1.1.1.204), encoded by (QQR04844_1 or QQR07587_1) and QQR07586_1.
- Phosphate + Deoxyinosine ⇌ HYXN + deoxyribose-1-phosphate in the cytosol. Deoxyinosine:orthophosphate ribosyltransferase (EC 2.4.2.1), encoded by QQR04340_1 or QQR04485_1.
- Phosphate + Deoxyuridine ⇌ Uracil + deoxyribose-1-phosphate in the cytosol. deoxyuridine:orthophosphate 2-deoxy-D-ribosyltransferase (EC 2.4.2.1), encoded by QQR04340_1 or QQR04485_1.
- Phosphate + Nebularine ⇌ Ribose 1-phosphate + Purine in the cytosol. purine-nucleoside:phosphate ribosyltransferase (EC 2.4.2.1), encoded by QQR04340_1 or QQR04485_1.
- Phosphate + N-Ribosylnicotinamide → H+ + Ribose 1-phosphate + Nicotinamide in the cytosol. N-Ribosylnicotinamide:orthophosphate ribosyltransferase (EC 2.4.2.1), encoded by QQR04340_1 or QQR04485_1.
- Phosphate + Nicotinate D-ribonucleoside → H+ + Ribose 1-phosphate + Niacin in the cytosol. Nicotinate D-ribonucleoside:orthophosphate ribosyltransferase (EC 2.4.2.1), encoded by QQR04340_1 or QQR04485_1.
- Phosphate + Xanthosine → Ribose 1-phosphate + XAN in the cytosol. Xanthosine:orthophosphate ribosyltransferase (EC 2.4.2.1), encoded by QQR04340_1 or QQR04485_1.

Genes: QQR04340_1, QQR04485_1, QQR04844_1, QQR07587_1, QQR07586_1